B theta (franciscozorrilla/Chalmers-iGEM2018): Glutamate Metabolism
Organism: an organism or community that the file does not name
4 reactions.

1. glutamate dehydrogenase (NADP) (GLUDy), EC 1.4.1.13, 1.4.1.3, 1.4.1.4
   2-Oxoglutarate + H+ + Nicotinamide adenine dinucleotide - reduced + Ammonium <=> L-Glutamate + H2O + Nicotinamide adenine dinucleotide  (c_bth)

2. Glutamate Decarboxylase (GLUDC), EC 4.1.1.15
   L-Glutamate + H+ => 4-Aminobutanoate + CO2  (c_bth)

3. glutaminase (GLUN), EC 1.4.1.13, 1.4.7.1, 3.5.1.2
   L-Glutamine + H2O => L-Glutamate + Ammonium  (c_bth)

4. glutaminase (GLUNpp), EC 1.4.1.13, 1.4.7.1, 3.5.1.2
   L-Glutamine + H2O => L-Glutamate + Ammonium  (p)